One subsystem of AGORA2 Escherichia coli DEC13E, a genome-scale metabolic model of Escherichia coli DEC13E, version 2.01: 16 reactions and 18 genes.

1. ATP:2-deoxy-5-hydroxymethylcytidine-5-diphosphate phosphotransferase
   2-Deoxy-5-hydroxymethylcytidine-5-diphosphate + ATP <-> 2-Deoxy-5-hydroxymethylcytidine-5-triphosphate + ADP  (cytosol)
   Genes: WP_000963837.1

2. Cytosine Deaminase, EC 3.5.4.1
   cytosine + Water + proton -> Ammonium + uracil  (cytosol)
   Genes: WP_001299008.1 or BD77_RS20835

3. Pyrimidine-Nucleoside Phosphorylase (Uracil), EC 2.4.2.2, 2.4.2.3
   hydrogenphosphate + Uridine <-> alpha-D-Ribose 1-phosphate + uracil  (cytosol)
   Genes: WP_000045177.1 or BD77_RS02855

4. dCTP aminohydrolase (dUMP-forming)
   dCTP + 2 Water -> dUMP + Ammonium + Diphosphate  (cytosol)
   Genes: WP_000553555.1 or BD77_RS11315

5. 5-Nucleotidase (dUMP), EC 3.1.3.5, 3.1.3.89
   dUMP + Water -> Deoxyuridine + hydrogenphosphate  (cytosol)
   Genes: BD77_RS20150 or BD77_RS08275

6. Dihydropyrimidinase (5, 6-Dihydrouracil), EC 3.5.2.2
   5,6-dihydrouracil + Water -> N-carbamoyl-beta-alaninate + proton  (cytosol)
   Genes: BD77_RS01125

7. Dihydropyrimidinase (Dihydrothymine), EC 3.5.2.2
   5,6-dihydrothymine + Water -> 3-Ureidoisobutyrate + proton  (cytosol)
   Genes: BD77_RS01125

8. DUTP Diphosphatase, EC 3.6.1.-, 3.6.1.23, 3.6.1.9
   dUTP + Water -> dUMP + proton + Diphosphate  (cytosol)
   Genes: (BD77_RS03815 or WP_000976070.1) or (BD77_RS06560 or WP_000892317.1 or WP_001437816.1)

9. 5-Methylcytosine aminohydrolase, EC 3.5.4.1
   5-Methylcytosine + Water + proton -> Ammonium + Thymine  (cytosol)
   Genes: BD77_RS20835 or WP_001299008.1

10. Thymidine Phosphorylase, EC 2.4.2.2, 2.4.2.4
   hydrogenphosphate + Thymidine <-> 2-Deoxy-D-ribose 1-phosphate + Thymine  (cytosol)
   Genes: WP_000477808.1 or BD77_RS00135

11. 5-Nucleotidase (UMP), EC 3.1.3.5
   Water + UMP -> hydrogenphosphate + Uridine  (cytosol)
   Genes: BD77_RS20150

12. 5-Nucleotidase (dCMP), EC 3.1.3.5, 3.1.3.89
   dCMP + Water -> Deoxycytidine + hydrogenphosphate  (cytosol)
   Genes: BD77_RS20150

13. Deoxycytidine Deaminase, EC 3.5.4.5
   Deoxycytidine + Water + proton -> Deoxyuridine + Ammonium  (cytosol)
   Genes: (WP_000553555.1 or BD77_RS11315) or BD77_RS19940

14. 5-Nucleotidase (CMP), EC 3.1.3.5, 3.1.3.91
   CMP + Water -> Cytidine + hydrogenphosphate  (cytosol)
   Genes: BD77_RS20150

15. Cytidine Deaminase, EC 3.5.4.5
   Cytidine + Water + proton -> Ammonium + Uridine  (cytosol)
   Genes: (BD77_RS11315 or WP_000553555.1) or BD77_RS19940

16. 5-Nucleotidase (dTMP), EC 3.1.3.35, 3.1.3.5, 3.1.3.89
   dTMP + Water -> hydrogenphosphate + Thymidine  (cytosol)
   Genes: BD77_RS20150

Genes: WP_000963837.1, WP_001299008.1, BD77_RS20835, BD77_RS11315, WP_000553555.1, BD77_RS19940, BD77_RS01125, BD77_RS03815, WP_000976070.1, BD77_RS06560, WP_000892317.1, WP_001437816.1, BD77_RS20150, BD77_RS08275, WP_000045177.1, BD77_RS02855, WP_000477808.1, BD77_RS00135

Subsystem: Pyrimidine catabolism